Path2Models BMID000000140541: Folate biosynthesis
Organism: Baumannia cicadellinicola subsp. Homalodisca coagulata
26 reactions and 22 genes.
The model assigns no subsystems; reactions are grouped by the KEGG pathway of their KEGG reaction, so a group may be only a fragment of its pathway. Arrows are two-way because the pipeline did not curate directions.

1. dihydrofolate:NAD+ oxidoreductase (MNXR14999_i), EC 1.5.1.3
   H(+) + NADH(2-) + folate ⇌ dihydrofolate(2-) + NAD(+)  (intracellular)
   Genes: BCI_0561

2. 5,6,7,8-tetrahydrofolate:NAD+ oxidoreductase (MNXR14705_i), EC 1.5.1.3
   H(+) + NADH(2-) + dihydrofolate(2-) ⇌ (6S)-5,6,7,8-tetrahydrofolate + NAD(+)  (intracellular)
   Genes: BCI_0561

3. 5,6,7,8-tetrahydrofolate:NAD+ oxidoreductase (MNXR14706_i), EC 1.5.1.3
   2 H(+) + 2 NADH(2-) + folate ⇌ (6S)-5,6,7,8-tetrahydrofolate + 2 NAD(+)  (intracellular)
   Genes: BCI_0561

4. 5,6,7,8-tetrahydrofolate:NADP+ oxidoreductase (MNXR1561_i), EC 1.5.1.3
   H(+) + dihydrofolate(2-) + NADPH ⇌ NADP(+) + (6S)-5,6,7,8-tetrahydrofolate  (intracellular)
   Genes: BCI_0561 or MetaCyc_GI6Q_561_MONOMER

5. dihydrofolate:NADP+ oxidoreductase (MNXR2269_i), EC 1.5.1.3
   H(+) + NADPH + folate ⇌ dihydrofolate(2-) + NADP(+)  (intracellular)
   Genes: BCI_0561

6. 7,8-dihydropteroate:L-glutamate ligase (ADP-forming) (MNXR32670_i), EC 6.3.2.12, 6.3.2.17
   H(+) + dihydrofolate(2-) + ADP + phosphate ⇌ ATP + L-glutamate + 7,8-dihydropteroate  (intracellular)
   Genes: BCI_0366 or MetaCyc_GI6Q_366_MONOMER

7. 2-amino-4-hydroxy-6-hydroxymethyl-7,8-dihydropteridine-diphosphate:4-aminobenzoate 2-amino-4-hydroxydihydropteridine-6-methenyltransferase (MNXR55231_i), EC 2.5.1.15
   2-Amino-4-hydroxy-6-hydroxymethyl-7,8-dihydropteridine diphosphate + 4-aminobenzoate ⇌ diphosphate(3-) + 7,8-dihydropteroate  (intracellular)
   Genes: BCI_0637 or MetaCyc_GI6Q_637_MONOMER

8. 2-amino-4-hydroxy-6-hydroxymethyl-7,8-dihydropteridine:4-aminobenzoate 2-amino-4-hydroxydihydropteridine-6-methenyltransferase (MNXR1587_i), EC 2.5.1.15
   H2O + 7,8-dihydropteroate ⇌ 4-aminobenzoate + 2-amino-6-(hydroxymethyl)-7,8-dihydropteridin-4-ol  (intracellular)
   Genes: BCI_0637

9. ATP:2-amino-4-hydroxy-6-hydroxymethyl-7,8-dihydropteridine 6'-pyrophosphotransferase (MNXR55638_i), EC 2.7.6.3
   H(+) + 2-Amino-4-hydroxy-6-hydroxymethyl-7,8-dihydropteridine diphosphate + AMP ⇌ ATP + 2-amino-6-(hydroxymethyl)-7,8-dihydropteridin-4-ol  (intracellular)
   Genes: BCI_0229 or MetaCyc_GI6Q_229_MONOMER

10. 2-amino-4-hydroxy-6-(D-erythro-1,2,3-trihydroxypropyl)-7,8-dihydropteridine glycolaldehyde-lyase (MNXR1567_i), EC 4.1.2.25
   7,8-dihydroneopterin ⇌ glycolaldehyde + 2-amino-6-(hydroxymethyl)-7,8-dihydropteridin-4-ol  (intracellular)
   Genes: BCI_0620 or MetaCyc_GI6Q_620_MONOMER

11. 4-amino-4-deoxychorismate pyruvate-lyase (MNXR467_i), EC 4.1.3.38
   H(+) + pyruvate + 4-aminobenzoate ⇌ 4-amino-4-deoxychorismate(1-)  (intracellular)
   Genes: BCI_0432 or MetaCyc_GI6Q_432_MONOMER

12. chorismate:L-glutamine aminotransferase (MNXR30623_i), EC 2.6.1.85
   chorismate(2-) + L-glutamine zwitterion ⇌ 4-amino-4-deoxychorismate(1-) + L-glutamate  (intracellular)
   Genes: BCI_0453 or BCI_0549 or MetaCyc_GI6Q_453_MONOMER

13. Tetrahydrofolyl-[Glu](n):L-glutamate gamma-ligase (ADP-forming) (MNXR36005_i), EC 6.3.2.17
   Tetrahydrofolyl-[Glu](n) + ATP + L-glutamate ⇌ Tetrahydrofolyl-[Glu](n) + ADP + phosphate  (intracellular)
   Genes: BCI_0366

14. Tetrahydrofolate:L-glutamate gamma-ligase (ADP-forming) (MNXR55940_i), EC 6.3.2.17
   ATP + (6S)-5,6,7,8-tetrahydrofolate + L-glutamate ⇌ a tetrahydrofolate-glutamate + ADP + phosphate  (intracellular)
   Genes: BCI_0366

15. R04638 (MNXR1717_i), EC 3.6.1.-, 3.6.1.n4
   H2O + 7,8-dihydroneopterin 3'-triphosphate(4-) ⇌ H(+) + diphosphate(3-) + 7,8-dihydroneopterin 3'-phosphate(2-)  (intracellular)

16. R04621 (MNXR1716_i), EC 3.6.1.-
   phosphate + 7,8-dihydroneopterin ⇌ 7,8-dihydroneopterin 3'-phosphate(2-) + H2O  (intracellular)

17. 5,6,7,8-tetrahydrofolate:NADP+ oxidoreductase (MNXR14707_i), EC 1.5.1.3
   2 H(+) + 2 NADPH + folate ⇌ 2 NADP(+) + (6S)-5,6,7,8-tetrahydrofolate  (intracellular)
   Genes: BCI_0561

18. 7-aminomethyl-7-carbaguanine:NADP+ oxidoreductase (MNXR8748_i), EC 1.7.1.13
   3 H(+) + 7-cyano-7-deazaguanine + 2 NADPH ⇌ 7-ammoniomethyl-7-deazaguanine + 2 NADP(+)  (intracellular)
   Genes: BCI_0525 or MetaCyc_GI6Q_525_MONOMER

19. GTP 8,9-hydrolase (MNXR59148_i), EC 3.5.4.16
   H(+) + H2O + GTP ⇌ Formamidopyrimidine nucleoside triphosphate  (intracellular)
   Genes: BCI_0394

20. formamidopyrimidine nucleoside triphosphate amidohydrolase (MNXR59764_i), EC 3.5.4.16
   H2O + Formamidopyrimidine nucleoside triphosphate ⇌ 2 H(+) + formate + triaminopyrimidine triphosphate  (intracellular)
   Genes: BCI_0394

21. 2,5-Diaminopyrimidine nucleoside triphosphate mutase (MNXR59765_i), EC 3.5.4.16
   H(+) + triaminopyrimidine triphosphate ⇌ 2,5-Diamino-6-(5'-triphosphoryl-3',4'-trihydroxy-2'-oxopentyl)- amino-4-oxopyrimidine  (intracellular)
   Genes: BCI_0394

22. 2-Amino-4-hydroxy-6-(erythro-1,2,3-trihydroxypropyl) dihydropteridine triphosphate hydrolase (MNXR59688_i), EC 3.5.4.16
   H(+) + H2O + 7,8-dihydroneopterin 3'-triphosphate(4-) ⇌ 2,5-Diamino-6-(5'-triphosphoryl-3',4'-trihydroxy-2'-oxopentyl)- amino-4-oxopyrimidine  (intracellular)
   Genes: BCI_0394

23. 7-carboxy-7-carbaguanine:ammonia ligase (ADP-forming) (MNXR19155_i), EC 6.3.4.20
   H(+) + H2O + 7-cyano-7-deazaguanine + ADP + phosphate ⇌ NH4(+) + ATP + 7-carboxy-7-deazaguanine  (intracellular)
   Genes: BCI_0262

24. 6-carboxy-5,6,7,8-tetrahydropterin ammonia-lyase (MNXR61298_i), EC 4.3.99.3
   H(+) + 6-carboxy-5,6,7,8-tetrahydropterin ⇌ NH4(+) + 7-carboxy-7-deazaguanine  (intracellular)
   Genes: BCI_0220

25. 2-amino-4-hydroxy-6-(erythro-1,2,3-trihydroxypropyl) dihydropteridine triphosphate lyase (MNXR4511_i), EC 4.2.3.12
   H(+) + triphosphate(4-) + 6-pyruvoyl-5,6,7,8-tetrahydropterin ⇌ H(+) + 7,8-dihydroneopterin 3'-triphosphate(4-)  (intracellular)
   Genes: BCI_0219 or MetaCyc_GI6Q_219_MONOMER

26. 7,8-dihydroneopterin 3'-triphosphate acetaldehyde-lyase (6-carboxy-5,6,7,8-tetrahydropterin and triphosphate-forming) (MNXR19140_i), EC 4.1.2.50
   H(+) + H2O + 7,8-dihydroneopterin 3'-triphosphate(4-) ⇌ 2 H(+) + 6-carboxy-5,6,7,8-tetrahydropterin + triphosphate(4-) + acetaldehyde  (intracellular)
   Genes: BCI_0219

Genes: BCI_0561, MetaCyc_GI6Q_561_MONOMER, BCI_0453, BCI_0549, MetaCyc_GI6Q_453_MONOMER, BCI_0432, MetaCyc_GI6Q_432_MONOMER, BCI_0366, MetaCyc_GI6Q_366_MONOMER, BCI_0637, MetaCyc_GI6Q_637_MONOMER, BCI_0229, MetaCyc_GI6Q_229_MONOMER, BCI_0620, MetaCyc_GI6Q_620_MONOMER, BCI_0394, BCI_0219, MetaCyc_GI6Q_219_MONOMER, BCI_0220, BCI_0262, BCI_0525, MetaCyc_GI6Q_525_MONOMER